One subsystem of CA (cumbof/muODE), a genome-scale metabolic model of an organism or community that the file does not name: 3 reactions and 3 genes.

reaction | equation | compartment | EC | gene rule | PMID
L-glutamine:D-fructose-6-phosphate isomerase (deaminating) | L-Glutamine + D-fructose-6-phosphate <=> L-Glutamate + D-Glucosamine phosphate | cytosol | 2.6.1.16 | AAVN02000007_1_26 | -
L-glutamine:D-fructose-6-phosphate isomerase (deaminating) | L-Glutamine + 6-O-phosphonato-beta-D-fructofuranose <=> L-Glutamate + D-Glucosamine phosphate | cytosol | 2.6.1.16 | AAVN02000007_1_26 | -
D-Glucosamine 1-phosphate 1,6-phosphomutase | D-Glucosamine1-phosphate <=> D-Glucosamine phosphate | cytosol | 5.4.2.10 | AAVN02000002_1_238 or AAVN02000004_1_36 | -

Subsystem: CMP-legionaminate biosynthesis I